N-glycan degradation in Streptococcus mutans 11SSST2
Subsystem of AGORA2 Streptococcus mutans 11SSST2, a genome-scale metabolic model of Streptococcus mutans 11SSST2, version 2.01. It holds 5 reactions and 3 genes.

- CMP-N-acetyl-beta-neuraminate(2-) + alpha-N-acetylneuraminosyl-(2->3)-beta-D-galactosyl-(1->4)-beta-D-glucosylceramide(1-) <=> CMP + GD3 + H+ in the cytosol. CMP-N-acetylneuraminate:alpha-N-acetylneuraminyl-2,3-beta-D-galactoside alpha-2,8-N-acetylneuraminyltransferase, encoded by SMU33_RS01310.
- alpha-N-Acetylneuraminyl-2,3-beta-D-galactosyl-R + CMP-N-acetyl-beta-neuraminate(2-) <=> alpha-N-Acetylneuraminyl-2,8-alpha-N-acetylneuraminyl-2,3-beta-D- galactosyl-R + CMP + H+ in the cytosol. CMP-N-acetylneuraminate:alpha-N-acetylneuraminyl-2,3-beta-D-galactoside alpha-2,8-N-acetylneuraminyltransferase, encoded by SMU33_RS01310.
- N-acetylneuraminate + GT1b <=> GQ1 + H2O in the cytosol. Acylneuraminyl hydrolase, encoded by SMU33_RS02950.
- N-acetylneuraminate + D-galactosyl-N-acylsphingosine + H+ <=> N-Acetylneuraminyl-Galactosylceramide + H2O in the cytosol. Acylneuraminyl hydrolase, encoded by SMU33_RS02950.
- D-Fuconate <=> 2-Dehydro-3-deoxy-D-fuconate + H2O in the cytosol. D-Fuconate hydro-lyase, encoded by WP_002275206.1.

Genes: SMU33_RS01310, SMU33_RS02950, WP_002275206.1